One subsystem of Path2Models BMID000000140611, a genome-scale metabolic model of Thiomicrospira crunogena (strain XCL-2): 2 reactions and 2 genes.
The model assigns no subsystems; reactions are grouped by the KEGG pathway of their KEGG reaction, so a group may be only a fragment of its pathway. Arrows are two-way because the pipeline did not curate directions.

1. D-Lysine:2-oxocarboxylate aminotransferase, EC 2.6.1.21
   a 2-oxocarboxylate + D-lysinium(1+) ⇌ a D-amino acid + 6-amino-2-oxohexanoic acid zwitterion  (intracellular)
   Genes: Tcr_1636

2. L-Lysine 2,3-aminomutase, EC 5.4.3.2
   L-lysinium(1+) ⇌ (3S)-3,6-diammoniohexanoate  (intracellular)
   Genes: Tcr_1742

Subsystem: Lysine degradation